Glutamate metabolism in Coprococcus eutactus ATCC 27759
Subsystem of EMBL GEMs Coprococcus eutactus ATCC 27759, a genome-scale metabolic model of Coprococcus eutactus ATCC 27759. It holds 3 reactions and 5 genes.
The model file names no subsystems; reactions are grouped by the subsystem or pathway that their identifiers have in BiGG, VMH, KEGG or MetaCyc, so a group may be only a fragment of its pathway.

1. Glutamine synthetase, EC 6.3.1.2
   ATP + L-Glutamate + Ammonium → ADP + L-Glutamine + H+ + Phosphate  (cytosol)
   Genes: NQ536_RS08950 or glnA

2. Glutamate synthase (NADPH), EC 1.4.1.13
   2-Oxoglutarate + L-Glutamine + H+ + NADPH → 2 L-Glutamate + NADP+  (cytosol)
   Genes: NQ536_RS04005 and gltB

3. Glutamate dehydrogenase (NADP), EC 1.4.1.4
   L-Glutamate + H2O + NADP+ ⇌ 2-Oxoglutarate + H+ + NADPH + Ammonium  (cytosol)
   Genes: gdhA

Genes: NQ536_RS08950, glnA, gdhA, NQ536_RS04005, gltB